E. coli iJR904 (bioasp/meneco-pp): Alternate Carbon Metabolism
Organism: an organism or community that the file does not name
117 reactions.
The model file names no subsystems; reactions are grouped by the subsystem or pathway that their identifiers have in BiGG, VMH, KEGG or MetaCyc, so a group may be only a fragment of its pathway.

- 2-Dehydro-D-gluconate + H+ + NADH → D-Gluconate + NAD+ in the cytosol. 2-dehydro-D-gluconate reductase (NADH), no gene assigned.
- 5-Dehydro-D-gluconate + H+ + NADPH ⇌ NADP+ + D-Gluconate in the cytosol. 5-dehydro-D-gluconate reductase (EC 1.1.1, 1.1.1.69), no gene assigned.
- ATP C10H12N5O13P3 + D-Gluconate → ADP C10H12N5O10P2 + H+ + 6-Phospho-D-gluconate in the cytosol. Gluconokinase (EC 2.7.1.12), no gene assigned.
- 2-Dehydro-D-gluconate + H+ + NADPH → NADP+ + D-Gluconate in the cytosol. 2-dehydro-D-gluconate reductase (NADPH) (EC 1.1.1.215), no gene assigned.
- 3-hydroxycinnamic acid + H+ + NADH + O2 → 2,3-dihydroxicinnamic acid + H2O + NAD+ in the cytosol. 3-hydroxycinnamate hydroxylase (EC 1.14.13.127), no gene assigned.
- 3-(3-hydroxy-phenyl)propionate + H+ + NADH + O2 → H2O + NAD+ + 3-(2,3-Dihydroxyphenyl)propanoate in the cytosol. 3-(3-hydroxy-phenyl)propionate hydroxylase (EC 1.14.13.127), no gene assigned.
- 3-(2,3-Dihydroxyphenyl)propanoate + O2 → 2-Hydroxy-6-oxonona-2,4-diene-1,9-dioate + H+ in the cytosol. 2,3-dihydroxypheylpropionate 1,2-dioxygenase (EC 1.13.11.16), no gene assigned.
- H2O + 2-Hydroxy-6-oxonona-2,4-diene-1,9-dioate → Succinate + H+ + 2-Oxopent-4-enoate in the cytosol. 2-hydroxy-6-ketonona-2,4-dienedioic acid hydrolase (EC 3.7.1.14), no gene assigned.
- Methylisocitrate ⇌ Pyruvate + Succinate in the cytosol. Methylisocitrate lyase (EC 4.1.3.30), no gene assigned.
- 2-Dehydro-3-deoxy-D-galactonate 6-phosphate ⇌ Pyruvate + Glyceraldehyde 3-phosphate in the cytosol. 2-dehydro-3-deoxy-6-phosphogalactonate aldolase (EC 4.1.2.21, 4.1.2.55), no gene assigned.
- tagdp-D ⇌ Glyceraldehyde 3-phosphate + Dihydroxyacetone phosphate in the cytosol. Tagatose-bisphosphate aldolase (EC 4.1.2.40), no gene assigned.
- Glycerol 3-phosphate + NADP+ ⇌ H+ + NADPH + Dihydroxyacetone phosphate in the cytosol. Glycerol-3-phosphate dehydrogenase (NADP) (EC 1.1.1.94), no gene assigned.
- L-Rhamnulose 1-phosphate ⇌ lald-L + Dihydroxyacetone phosphate in the cytosol. Rhamnulose-1-phosphate aldolase (EC 4.1.2.19), no gene assigned.
- H2O + lald-L + NAD+ → 2 H+ + lac-L + NADH in the cytosol. Lactaldehyde dehydrogenase (EC 1.2.1.22), no gene assigned.
- Propanoyl-CoA + Succinate → Succinyl-CoA + Propionate (n-C3:0) in the cytosol. Propanoyl-CoA: succinate CoA-transferase (EC 2.8.3.1), no gene assigned.
- ATP C10H12N5O13P3 + CoA + Propionate (n-C3:0) → ADP C10H12N5O10P2 + Propanoyl-CoA + Phosphate in the cytosol. Acetate-CoA ligase (ADP-forming) (EC 6.2.1.13), no gene assigned.
- Phosphate + Propanoyl-CoA → Propanoyl phosphate + CoA in the cytosol. Phosphate acetyltransferase (EC 2.3.1.222, 2.3.1.8), no gene assigned.
- ADP C10H12N5O10P2 + Propanoyl phosphate ⇌ ATP C10H12N5O13P3 + Propionate (n-C3:0) in the cytosol. Propionate kinase (EC 2.7.2.15), no gene assigned.
- Succinyl-CoA → (R)-Methylmalonyl-CoA in the cytosol. Methylmalonyl-CoA mutase (EC 5.4.99.2), no gene assigned.
- (R)-Methylmalonyl-CoA ⇌ (S)-Methylmalonyl-CoA in the cytosol. Methylmalonyl-CoA epimerase (EC 5.1.99.1), no gene assigned.
- H+ + (S)-Methylmalonyl-CoA → CO2 + Propanoyl-CoA in the cytosol. Methylmalonyl-CoA decarboxylase (EC 4.1.1.41, 4.1.1.9), no gene assigned.
- 3-Dehydro-L-gulonate + ATP C10H12N5O13P3 → ADP C10H12N5O10P2 + H+ + 3-keto-L-gulonate-6-phosphate in the cytosol. 3-keto-L-gulonate kinase (EC 2.7.1.53), no gene assigned.
- 1,4-alpha-D-glucan → Maltohexaose in the periplasm. Alpha-amylase (periplasm), no gene assigned.
- Arbutin 6-phosphate + H2O → D-Glucose 6-phosphate + Hydroquinone in the cytosol. Arbutin 6-phosphate glucohydrolase (EC 3.2.1.86), no gene assigned.
- D-Glucose 1-phosphate ⇌ D-Glucose 6-phosphate in the cytosol. Phosphoglucomutase (EC 5.4.2.2, 5.4.2.5, 5.4.2.8), no gene assigned.
- D-Glucose 6-phosphate + UDPglucose → Alpha,alpha'-Trehalose 6-phosphate + H+ + UDP C9H11N2O12P2 in the cytosol. Alpha,alpha-trehalose-phosphate synthase (UDP-forming) (EC 2.4.1.15), no gene assigned.
- H2O + Alpha,alpha'-Trehalose 6-phosphate → Phosphate + Trehalose in the cytosol. Trehalose-phosphatase (EC 3.1.3.12), no gene assigned.
- H2O + Trehalose → 2 glc-D in the cytosol. Alpha,alpha-trehalase (EC 3.2.1.28), no gene assigned.
- Acetyl-CoA + glc-D ⇌ acglc-D + CoA in the cytosol. D-glucose O-acetyltransferase (EC 2.3.1.79), no gene assigned.
- glc-D ⇌ D-Fructose in the cytosol. Xylose isomerase (EC 5.3.1.5), no gene assigned.
- Acetoacetate + Acetyl-CoA → Acetate + Acetoacetyl-CoA in the cytosol. Acetyl-CoA:acetoacetyl-CoA transferase (EC 2.8.3.8, 2.8.3.9), no gene assigned.
- N-Acetyl-D-galactosamine 1-phosphate + H2O → N-Acetyl-D-galactosamine + Phosphate in the periplasm. N-acetyl-D-galactosamine 1-phosphatase (periplasm) (EC 3.1.3.10), no gene assigned.
- N-acetylmuramate 6-phosphate + H2O → lac-D + N-Acetyl-D-glucosamine 6-phosphate in the cytosol. N-acetylmuramate 6-phosphate hydrolase (EC 4.2.1.126), no gene assigned.
- N-Acetyl-D-glucosamine 6-phosphate + H2O → Acetate + D-Glucosamine 6-phosphate in the cytosol. N-acetylglucosamine-6-phosphate deacetylase (EC 3.5.1.25), no gene assigned.
- Adenosine + H2O → rib-D + Adenine in the cytosol. Adenosine hydrolase (EC 3.2.2.1, 3.2.2.7, 3.2.2.8), no gene assigned.
- D-Glyceraldehyde + H+ + NADH ⇌ NAD+ + Glycerol in the cytosol. Alcohol dehydrogenase (glycerol) (EC 1.1.1.21, 1.1.1.72), no gene assigned.
- H2O + NADP+ + Propanal → 2 H+ + NADPH + Propionate (n-C3:0) in the cytosol. Aldehyde dehydrogenase (propanal, NADP), no gene assigned.
- Butanal C4H8O + H2O + NAD+ → Butyrate (n-C4:0) + 2 H+ + NADH in the cytosol. Aldehyde dehydrogenase (butanal, NAD), no gene assigned.
- Acetyl-CoA + Butyrate (n-C4:0) → Acetate + Butanoyl-CoA in the cytosol. Acetyl-CoA:butyrate-CoA transferase (EC 2.8.3.8), no gene assigned.
- all-D + ATP C10H12N5O13P3 → ADP C10H12N5O10P2 + H+ + D-Allose 6-phosphate in the cytosol. Allose kinase (EC 2.7.1.55), no gene assigned.
- D-Allose 6-phosphate ⇌ Allulose 6-phosphate in the cytosol. Allose 6-phosphate isomerase (EC 5.3.1.6), no gene assigned.
- D-Altronate → 2-Dehydro-3-deoxy-D-gluconate + H2O in the cytosol. Altronate hydrolase (EC 4.2.1.7), no gene assigned.
- 2-Dehydro-3-deoxy-D-gluconate + ATP C10H12N5O13P3 → ADP C10H12N5O10P2 + 2-Dehydro-3-deoxy-D-gluconate 6-phosphate + H+ in the cytosol. 2-dehydro-3-deoxygluconokinase (EC 2.7.1.178, 2.7.1.45), no gene assigned.
- arab-L ⇌ rbl-L in the cytosol. L-arabinose isomerase (EC 5.3.1.4, 5.3.1.5), no gene assigned.
- ATP C10H12N5O13P3 + rbl-L → ADP C10H12N5O10P2 + H+ + ru5p-L in the cytosol. L-ribulokinase (L-ribulose) (EC 2.7.1.16), no gene assigned.
- L-ascorbate-6-phosphate + H2O → H+ + 3-keto-L-gulonate-6-phosphate in the cytosol. L-ascorbate 6-phosphate lactonase (EC 3.1.1, 3.1.1.-), no gene assigned.
- Cytidine + H2O → Cytosine + rib-D in the cytosol. Cytidine hydrolase (EC 3.2.2.3, 3.2.2.8), no gene assigned.
- 2,3-diaminopropionate + H2O → Pyruvate + 2 Ammonium in the cytosol. 2,3-diaminopropionate amonnia lyase (EC 4.3.1.15), no gene assigned.
- 2-Dehydro-3-deoxy-D-galactonate + ATP C10H12N5O13P3 → ADP C10H12N5O10P2 + H+ + 2-Dehydro-3-deoxy-D-galactonate 6-phosphate in the cytosol. 2-dehydro-3-deoxygalactonokinase (EC 2.7.1.178, 2.7.1.58), no gene assigned.
- Cis-3-(3-carboxyethyl)-3,5-cyclohexadiene-1,2-diol + NAD+ → H+ + 3-(2,3-Dihydroxyphenyl)propanoate + NADH in the cytosol. 2,3-dihydroxyphenylpropionate dehydrogenase (EC 1.3.1.87), no gene assigned.
- 2,5-diketo-D-gluconate + H+ + NADPH → NADP+ + 2-Dehydro-L-gulonate in the cytosol. 2,5-diketo-D-gluconate reductase, no gene assigned.
- 2-Dehydro-L-gulonate + H+ + NADH → idon-L + NAD+ in the cytosol. 2-dehydro-L-gulonate reductase (NADH), no gene assigned.
- 5-Dehydro-D-gluconate + H+ + NADH ⇌ idon-L + NAD+ in the cytosol. L-idonate 5-dehydrogenase (EC 1.1.1.264, 1.1.1.366), no gene assigned.
- 2-Dehydro-L-gulonate + H+ + NADPH → NADP+ + idon-L in the cytosol. 2-dehydro-L-gulonate reductase (NADPH), no gene assigned.
- 2-Deoxy-D-ribose 5-phosphate → Acetaldehyde + Glyceraldehyde 3-phosphate in the cytosol. Deoxyribose-phosphate aldolase (EC 4.1.2.4), no gene assigned.
- Acetaldehyde + H2O + NADP+ → Acetate + 2 H+ + NADPH in the cytosol. Aldehyde dehydrogenase (acetaldehyde, NADP) (EC 1.2.1.-, 1.2.1.4, 1.2.1.5), no gene assigned.
- ATP C10H12N5O13P3 + D-Fructose 1-phosphate → ADP C10H12N5O10P2 + H+ + D-Fructose 1,6-bisphosphate in the cytosol. Fructose-1-phosphate kinase (EC 2.7.1.56), no gene assigned.
- Psicoselysine ⇌ Fructoselysine in the cytosol. Fructoselysine 3-epimerase, no gene assigned.
- ATP C10H12N5O13P3 + Fructoselysine → ADP C10H12N5O10P2 + H+ + Fructoselysine Phosphate in the cytosol. Fructoselysine Kinase, no gene assigned.
- Glycerol 3-phosphate + H2O → Phosphate + Glycerol in the cytosol. Glycerol-3-phosphatase (EC 3.1.3.2, 3.1.3.21), no gene assigned.
- galctn-L + NAD+ → H+ + D-Tagaturonate + NADH in the cytosol. L-galactonate oxidoreductase (EC 1.1.1.), no gene assigned.
- D-Galacturonate ⇌ D-Tagaturonate in the cytosol. Glucuronate isomerase (D-galacturonate) (EC 5.3.1.12), no gene assigned.
- D-Altronate + NAD+ ⇌ H+ + D-Tagaturonate + NADH in the cytosol. Tagaturonate reductase (EC 1.1.1.58), no gene assigned.
- gal-bD → D-Galactose in the periplasm. Aldose-1-epimerase (EC 5.1.3.3), no gene assigned.
- H2O + Melibiose C12H22O11 → D-Galactose + glc-D in the cytosol. A-galactosidase (melibiose) (EC 3.2.1.22), no gene assigned.
- Gamma-glutamyl-putrescine + H2O + O2 → Hydrogen peroxide + Ammonium + Gamma-glutamyl-gamma-butyraldehyde in the cytosol. Gamma glutamyl putrescine oxidase, no gene assigned.
- Gamma-glutamyl-gamma-butyraldehyde + H2O + NADP+ ⇌ 2 H+ + NADPH + Gamma-glutamyl-gamma aminobutyric acid in the cytosol. Gamma-glutamyl-gamma aminobutyric acid dehydrogenase (EC 1.2.1.-), no gene assigned.
- Gamma-glutamyl-gamma aminobutyric acid + H2O → glu-L + 4-Aminobutanoate in the cytosol. Gamma-glutamyl-gamma-aminobutyric acid hydrolase (EC 3.5.1.94), no gene assigned.
- D-Glucarate → H2O + 5-Dehydro-4-deoxy-D-glucarate in the cytosol. Glucarate dehydratase (EC 4.2.1.40), no gene assigned.
- 5-Dehydro-4-deoxy-D-glucarate → Pyruvate + 2-Hydroxy-3-oxopropanoate in the cytosol. 5-dehydro-4-deoxyglucarate aldolase (EC 4.1.2.20), no gene assigned.
- Hydroxypyruvate ⇌ 2-Hydroxy-3-oxopropanoate in the cytosol. Hydroxypyruvate isomerase (EC 5.3.1.22), no gene assigned.
- D-Glucuronate ⇌ D-Fructuronate in the cytosol. Glucuronate isomerase (D-glucuronate) (EC 5.3.1.12), no gene assigned.
- D-Glucuronate 1-phosphate + H2O → D-Glucuronate + Phosphate in the periplasm. Glucuronate 1-phosphate phosphatase (periplasm), no gene assigned.
- H2O + 2-hydroxy-6-ketononatrienedioate → H+ + 2-Oxopent-4-enoate + Fumarate in the cytosol. 2-hydroxy-6-ketononotrienedioate hydrolase (EC 3.7.1.14), no gene assigned.
- H+ + Hydroxypyruvate + NADPH → NADP+ + (R)-Glycerate in the cytosol. Hydroxypyruvate reductase (NADPH) (EC 1.1.1, 1.1.1.79, 1.1.1.81), no gene assigned.
- Acetyl-CoA + Hexanoate (n-C6:0) → Acetate + Hexanoyl-CoA (n-C6:0CoA) in the cytosol. Acetyl-CoA:hexanoate-CoA transferase (EC 2.8.3.8), no gene assigned.
- 5-Dehydro-D-gluconate + H+ + NADPH → NADP+ + idon-L in the cytosol. L-indonate 5-dehydrogenase (NADP) (EC 1.1.1.264), no gene assigned.
- H2O + Lactose C12H22O11 → D-Galactose + glc-D in the cytosol. B-galactosidase (EC 3.2.1.108, 3.2.1.23), no gene assigned.
- lyx-L → xylu-L in the cytosol. Lyxose isomerase (EC 5.3.1.-), no gene assigned.
- ATP C10H12N5O13P3 + xylu-L → ADP C10H12N5O10P2 + H+ + xu5p-L in the cytosol. L-xylulokinase (EC 2.7.1.53), no gene assigned.
- D-Mannitol 1-phosphate + NAD+ ⇌ H+ + D-Fructose 6-phosphate + NADH in the cytosol. Mannitol-1-phosphate 5-dehydrogenase (EC 1.1.1.17), no gene assigned.
- D-Mannose 6-phosphate ⇌ D-Fructose 6-phosphate in the cytosol. Mannose-6-phosphate isomerase (EC 5.3.1.8), no gene assigned.
- NAD+ + D-Sorbitol 6-phosphate ⇌ H+ + D-Fructose 6-phosphate + NADH in the cytosol. Sorbitol-6-phosphate dehydrogenase (EC 1.1.1.140), no gene assigned.
- D-Mannonate → 2-Dehydro-3-deoxy-D-gluconate + H2O in the cytosol. D-mannonate hydrolyase (EC 4.2.1.8), no gene assigned.
- ATP C10H12N5O13P3 + CoA + Phenylacetic acid → Diphosphate + AMP C10H12N5O7P + Phenylacetyl-CoA in the cytosol. Phenylacetate-CoA ligase (EC 6.2.1.30), no gene assigned.
- ATP C10H12N5O13P3 + tag6p-D → tagdp-D + ADP C10H12N5O10P2 + H+ in the cytosol. Phosphofructokinase (EC 2.7.1.11, 2.7.1.144, 2.7.1.56), no gene assigned.
- 2-Phosphoglycolate + H2O → Phosphate + Glycolate C2H3O3 in the cytosol. Phosphoglycolate phosphatase (EC 3.1.3.18), no gene assigned.
- Glycolate C2H3O3 + Menaquinone 8 → Menaquinol 8 + Glyoxylate in the cytosol. Glycolate oxidase, no gene assigned.
- 2-Demethylmenaquinone 8 + Glycolate C2H3O3 → 2-Demethylmenaquinol 8 + Glyoxylate in the cytosol. Glycolate oxidase, no gene assigned.
- 6 H2O + Myo-Inositol hexakisphosphate → 6 Phosphate + Myo-Inositol in the periplasm. Phytase (periplasm), no gene assigned.
- D-Mannose 1-phosphate ⇌ D-Mannose 6-phosphate in the cytosol. Phosphomannomutase (EC 5.4.2.8), no gene assigned.
- ATP C10H12N5O13P3 + Alpha-D-Ribose 1-phosphate → ADP C10H12N5O10P2 + H+ + D-Ribose 1,5-bisphosphate in the cytosol. Ribose 1-phosphokinase, no gene assigned.
- H2O + Alpha-D-Ribose 5-phosphate → rib-D + Phosphate in the cytosol. Ribose 5-phosphate phosphatase, no gene assigned.
- H2O + Alpha-D-Ribose 5-phosphate → Phosphate + rib-D in the periplasm. Ribose 5-phosphate phosphatase, no gene assigned.
- L-Rhamnose ⇌ L-Rhamnulose in the cytosol. L-rhamnose isomerase (EC 5.3.1.14), no gene assigned.
- ATP C10H12N5O13P3 + L-Rhamnulose → ADP C10H12N5O10P2 + H+ + L-Rhamnulose 1-phosphate in the cytosol. Rhamnulokinase (EC 2.7.1.5), no gene assigned.
- tartr-L → H2O + Oxaloacetate in the cytosol. L(+)-tartrate dehydratase (EC 4.2.1.32), no gene assigned.
- H2O + Trehalose → 2 glc-D in the periplasm. Alpha,alpha-trehalase (periplasm) (EC 3.2.1.28), no gene assigned.
- H2O + UDP-N-acetyl-D-glucosamine → UMP C9H11N2O9P + N-Acetyl-D-glucosamine 1-phosphate + 2 H+ in the periplasm. UDP-N-acetyl-D-glucosamine pyrophosphohydrolase (periplasm) (EC 3.6.1.45), no gene assigned.
- N-Acetyl-D-glucosamine 1-phosphate + H2O → Phosphate + N-Acetyl-D-glucosamine in the periplasm. N-acetyl-D-glucosamine 1-phosphatase (periplasm) (EC 3.1.3.10), no gene assigned.
- UDPglucose ⇌ UDPgalactose in the cytosol. UDPglucose 4-epimerase (EC 5.1.3.2), no gene assigned.
- Alpha-D-Galactose 1-phosphate + UDPglucose ⇌ D-Glucose 1-phosphate + UDPgalactose in the cytosol. UDPglucose--hexose-1-phosphate uridylyltransferase (EC 2.7.7.12), no gene assigned.
- Maltopentaose + Phosphate ⇌ D-Glucose 1-phosphate + Maltotetraose in the cytosol. Maltodextrin phosphorylase (maltopentaose) (EC 2.4.1.1), no gene assigned.
- Maltohexaose + Phosphate ⇌ D-Glucose 1-phosphate + Maltopentaose in the cytosol. Maltodextrin phosphorylase (maltohexaose) (EC 2.4.1.1), no gene assigned.
- Maltose C12H22O11 + Maltopentaose → Maltohexaose + glc-D in the cytosol. Amylomaltase (maltopentaose) (EC 2.4.1.25), no gene assigned.
- Maltose C12H22O11 + Maltohexaose → glc-D + Maltoheptaose in the cytosol. Amylomaltase (maltohexaose) (EC 2.4.1.25), no gene assigned.
- H2O + Maltoheptaose → Maltohexaose + glc-D in the cytosol. Maltodextrin glucosidase (maltoheptaose) (EC 3.2.1.20), no gene assigned.
- H2O + Maltohexaose → glc-D + Maltopentaose in the cytosol. Maltodextrin glucosidase (maltohexaose) (EC 3.2.1.20), no gene assigned.
- H2O + Maltotetraose → Maltotriose C18H32O16 + glc-D in the cytosol. Maltodextrin glucosidase (maltotetraose), no gene assigned.
- Maltose C12H22O11 + Maltotriose C18H32O16 → Maltotetraose + glc-D in the cytosol. Amylomaltase (maltotriose) (EC 2.4.1.25), no gene assigned.
- H2O + Maltotriose C18H32O16 → glc-D + Maltose C12H22O11 in the cytosol. Maltodextrin glucosidase (maltotriose) (EC 3.2.1.20), no gene assigned.
- H2O + UDPgalactose → UMP C9H11N2O9P + Alpha-D-Galactose 1-phosphate + 2 H+ in the periplasm. UDPgalactose pyrophosphohydrolase (EC 3.6.1.45), no gene assigned.
- Alpha-D-Galactose 1-phosphate + H2O → Phosphate + D-Galactose in the periplasm. D-galactose 1-phosphatase (EC 3.1.3.94), no gene assigned.
- H2O + UDPglucose → UMP C9H11N2O9P + D-Glucose 1-phosphate + 2 H+ in the periplasm. UDPglucose pyrophosphohydrolase (EC 3.6.1.45, 3.6.1.8, 3.6.1.9), no gene assigned.
- H2O + Uridine → rib-D + Uracil in the cytosol. Uridine hydrolase (EC 3.2.2.3), no gene assigned.
- xyl-D ⇌ xylu-D in the cytosol. Xylose isomerase (EC 5.3.1.5), no gene assigned.
- ATP C10H12N5O13P3 + xylu-D → ADP C10H12N5O10P2 + H+ + xu5p-D in the cytosol. Xylulokinase (EC 2.7.1.17), no gene assigned.